Pathway: 2-Oxocarboxylic acid metabolism - Homarus americanus (American lobster)
KEGG pathway hame01210
Organism: Homarus americanus (American lobster) (Eukaryotes > Animals > other Arthropods > Crustaceans)
Genes are placed on KEGG's reference pathway by orthology. The organism may not use every step.
Class: Pathway map

2-Oxocarboxylic acids, also called 2-oxo acids and alpha-keto acids, are the most elementary set of metabolites that includes pyruvate (2-oxopropanoate), 2-oxobutanoate, oxaloacetate (2-oxosuccinate) and 2-oxoglutarate. This diagram illustrates the architecture of chain extension and modification reaction modules for 2-oxocarboxylic acids. The chain extension module RM001 is a tricarboxylic pathway where acetyl-CoA derived carbon is used to extend the chain length by one. The chain modification modules RM002 (including RM032) and RM033, together with a reductive amination step (RC00006 or RC00036), generate basic and branched-chain amino acids, respectively. The modification module RM030 is used in the biosynthesis of glucosinolates, a class of plant secondary metabolites, for conversion to oxime followed by addition of thio-glucose moiety. Furthermore, the chain extension from 2-oxoadipate to 2-oxosuberate is followed by coenzyme B biosynthesis in methonogenic archaea.

Citrate cycle, first carbon oxidation, oxaloacetate => 2-oxoglutarate (module M00010, complete in this genome):
1. Oxaloacetate + Acetyl-CoA => Citrate. Citrate + CoA <=> Acetyl-CoA + H2O + Oxaloacetate (R00351, EC 2.3.3.1). Catalysed by citrate synthase: kdn (121862461).
2. Citrate => Isocitrate. Citrate <=> cis-Aconitate + H2O (R01325, EC 4.2.1.3). Catalysed by aconitate hydratase: 121858389, 121859553. Then: Isocitrate <=> cis-Aconitate + H2O (R01900, EC 4.2.1.3). Catalysed by aconitate hydratase: 121858389, 121859553. Alternatively: Citrate <=> Isocitrate (R01324, EC 4.2.1.3). Catalysed by aconitate hydratase: 121858389, 121859553.
3. Isocitrate => 2-Oxoglutarate. Isocitrate + NADP+ <=> Oxalosuccinate + NADPH + H+ (R01899, EC 1.1.1.42). Catalysed by isocitrate dehydrogenase: 121860402, Idh (121880047). Then: Oxalosuccinate <=> 2-Oxoglutarate + CO2 (R00268, EC 1.1.1.42). Catalysed by isocitrate dehydrogenase: 121860402, Idh. Alternatively: Isocitrate + NADP+ <=> 2-Oxoglutarate + CO2 + NADPH + H+ (R00267, EC 1.1.1.42). Catalysed by isocitrate dehydrogenase: 121860402, Idh. Alternatively: Isocitrate + NAD+ <=> 2-Oxoglutarate + CO2 + NADH + H+ (R00709, EC 1.1.1.41). Catalysed by isocitrate dehydrogenase (NAD+): Idh3g (121865071), Idh3b (121865978), Idh3a (121878070).

Further reactions:
- 3-Methyl-2-oxobutanoic acid <=> L-Valine. L-Valine + 2-Oxoglutarate <=> 3-Methyl-2-oxobutanoic acid + L-Glutamate (R01214, EC 2.6.1.42). Catalysed by branched-chain amino acid aminotransferase: Bcat (121873168).
- (S)-3-Methyl-2-oxopentanoic acid <=> L-Isoleucine. L-Isoleucine + 2-Oxoglutarate <=> (S)-3-Methyl-2-oxopentanoic acid + L-Glutamate (R02199, EC 2.6.1.42). Catalysed by branched-chain amino acid aminotransferase: Bcat.
- N-Acetylornithine => L-Ornithine. N-Acetylornithine + H2O <=> Acetate + L-Ornithine (R00669, EC 3.5.1.14). Catalysed by aminoacylase: 121854745, 121854791, 121859454, 121859456.
- 2-Oxoglutarate <=> L-Glutamate. L-Alanine + 2-Oxoglutarate <=> Pyruvate + L-Glutamate (R00258, EC 2.6.1.2). Catalysed by alanine transaminase: 121879941.
- Links 2-Oxoglutarate + L-Phenylalanine and L-Glutamate + Phenylpyruvate. L-Phenylalanine + 2-Oxoglutarate <=> Phenylpyruvate + L-Glutamate (R00694, EC 2.6.1.1). Catalysed by aspartate aminotransferase, cytoplasmic: Got1 (121870804); aspartate aminotransferase, mitochondrial: Got2 (121872056).
- Links 2-Oxoglutarate + L-Tyrosine and L-Glutamate + 3-(4-Hydroxyphenyl)pyruvate. L-Tyrosine + 2-Oxoglutarate <=> 3-(4-Hydroxyphenyl)pyruvate + L-Glutamate (R00734, EC 2.6.1.1). Catalysed by aspartate aminotransferase, cytoplasmic: Got1; aspartate aminotransferase, mitochondrial: Got2.
- 2-Oxoglutarate => Succinyl-CoA. 2-Oxoglutarate + CoA + NAD+ <=> Succinyl-CoA + CO2 + NADH + H+ (R08549, EC 1.2.1.105). Catalysed by 2-oxoglutarate dehydrogenase E1 component: Nc73EF (121877216); dihydrolipoyl dehydrogenase: 121858271; 2-oxoglutarate dehydrogenase E2 component (dihydrolipoamide succinyltransferase): 121856335.
- 2-Oxoadipate => Glutaryl-CoA. 2-Oxoadipate + CoA + NAD+ <=> Glutaryl-CoA + CO2 + NADH + H+ (R01933, EC 1.2.1.-). Catalysed by dihydrolipoyl dehydrogenase: 121858271; 2-oxoglutarate dehydrogenase E2 component (dihydrolipoamide succinyltransferase): 121856335; 2-oxoadipate dehydrogenase E1 component: 121863460.
- 2-Oxoadipate <=> L-2-Aminoadipate. L-2-Aminoadipate + 2-Oxoglutarate <=> 2-Oxoadipate + L-Glutamate (R01939, EC 2.6.1.39). Catalysed by kynurenine/2-aminoadipate aminotransferase: 121854433, 121855501, 121863974, 121870390, 121878546.
- Pyruvate => Acetyl-CoA. Pyruvate + CoA + NAD+ <=> Acetyl-CoA + CO2 + NADH + H+ (R00209, EC 1.2.1.104). Catalysed by pyruvate dehydrogenase E1 component subunit alpha: 121866550, 121876851; pyruvate dehydrogenase E1 component subunit beta: Pdhb (121866467); dihydrolipoyl dehydrogenase: 121858271; pyruvate dehydrogenase E2 component (dihydrolipoyllysine-residue acetyltransferase): muc (121876707).
- 3-Methyl-2-oxobutanoic acid => 2-Methylpropanoyl-CoA. 3-Methyl-2-oxobutanoic acid + CoA + NAD+ <=> 2-Methylpropanoyl-CoA + CO2 + NADH + H+ (R01210, EC 1.2.1.25). Catalysed by 2-oxoisovalerate dehydrogenase E1 component subunit alpha: BckdhA (121872725); 2-oxoisovalerate dehydrogenase E1 component subunit beta: BckdhB (121873281); dihydrolipoyl dehydrogenase: 121858271; 2-oxoisovalerate dehydrogenase E2 component (dihydrolipoyl transacylase): Dbct (121873662).
- 2-Oxobutanoate <=> (S)-2-Aminobutanoate. (S)-2-Aminobutanoate + 2-Oxoglutarate <=> 2-Oxobutanoate + L-Glutamate (R10991, EC 2.6.1.42). Catalysed by branched-chain amino acid aminotransferase: Bcat.
- 2-Oxobutanoate <=> (S)-2-Aminobutanoate. L-Alanine + 2-Oxobutanoate <=> Pyruvate + (S)-2-Aminobutanoate (R10992, EC 2.6.1.44). Catalysed by alanine-glyoxylate transaminase / (R)-3-amino-2-methylpropionate-pyruvate transaminase: 121873292.
- (S)-3-Methyl-2-oxopentanoic acid => (S)-2-Methylbutanoyl-CoA. (S)-3-Methyl-2-oxopentanoic acid + CoA + NAD+ <=> (S)-2-Methylbutanoyl-CoA + CO2 + NADH + H+ (R03171, EC 1.2.1.25). Catalysed by 2-oxoisovalerate dehydrogenase E1 component subunit alpha: BckdhA; 2-oxoisovalerate dehydrogenase E1 component subunit beta: BckdhB; dihydrolipoyl dehydrogenase: 121858271; 2-oxoisovalerate dehydrogenase E2 component (dihydrolipoyl transacylase): Dbct.
- Oxaloacetate <=> L-Aspartate. L-Aspartate + 2-Oxoglutarate <=> Oxaloacetate + L-Glutamate (R00355, EC 2.6.1.1). Catalysed by aspartate aminotransferase, cytoplasmic: Got1; aspartate aminotransferase, mitochondrial: Got2.
- 4-Methyl-2-oxopentanoate <=> L-Leucine. L-Leucine + 2-Oxoglutarate <=> 4-Methyl-2-oxopentanoate + L-Glutamate (R01090, EC 2.6.1.42). Catalysed by branched-chain amino acid aminotransferase: Bcat.
- 4-Methyl-2-oxopentanoate => 3-Methylbutanoyl-CoA. 4-Methyl-2-oxopentanoate + CoA + NAD+ <=> 3-Methylbutanoyl-CoA + CO2 + NADH + H+ (R01651, EC 1.2.1.25). Catalysed by 2-oxoisovalerate dehydrogenase E1 component subunit alpha: BckdhA; 2-oxoisovalerate dehydrogenase E1 component subunit beta: BckdhB; dihydrolipoyl dehydrogenase: 121858271; 2-oxoisovalerate dehydrogenase E2 component (dihydrolipoyl transacylase): Dbct.
- L-Alanine <=> Pyruvate. L-Alanine + Glyoxylate <=> Pyruvate + Glycine (R00369, EC 2.6.1.44). Catalysed by alanine-glyoxylate transaminase / (R)-3-amino-2-methylpropionate-pyruvate transaminase: 121873292.
- Links 2-Oxo-5-methylthiopentanoic acid and Homomethionine. 2-Oxo-5-methylthiopentanoic acid + L-Amino acid <=> Homomethionine + 2-Oxo acid (R08622, EC 2.6.1.-). Catalysed by branched-chain amino acid aminotransferase: Bcat.
- Links 2-Oxo-6-methylthiohexanoic acid and Dihomomethionine. 2-Oxo-6-methylthiohexanoic acid + L-Amino acid <=> Dihomomethionine + 2-Oxo acid (R08626, EC 2.6.1.-). Catalysed by branched-chain amino acid aminotransferase: Bcat.

Modules complete in this genome:
- Lysine degradation, lysine => saccharopine => acetoacetyl-CoA (M00032)
- Citrate cycle, first carbon oxidation, oxaloacetate => 2-oxoglutarate (M00010)
- Citrate cycle, second carbon oxidation, 2-oxoglutarate => oxaloacetate (M00011)
- Pyruvate oxidation, pyruvate => acetyl-CoA (M00307)
